A KEGG organism pathway
Organism: Streptomyces sp. PAMC 26508 (Prokaryotes > Bacteria > Actinomycetota > Streptomyces)
Derived from the reference map by orthology, which does not show that the pathway is active here.

Genes:
F750_6185: alpha-methylacyl-CoA racemase [K01796; EC 5.1.99.4]
F750_0645: hypothetical protein [K00232; EC 1.3.3.6]
F750_0933: acyl-coenzyme [K00232; EC 1.3.3.6]
F750_1297: long-chain-fatty-acid--CoA ligase [K01897; EC 6.2.1.3]
F750_1503: long-chain-fatty-acid--CoA ligase [K01897; EC 6.2.1.3]
F750_1995: long-chain-fatty-acid--CoA ligase [K01897; EC 6.2.1.3]
F750_2379: long-chain-fatty-acid--CoA ligase [K01897; EC 6.2.1.3]
F750_3101: long-chain-fatty-acid--CoA ligase [K01897; EC 6.2.1.3]
F750_5996: long-chain-fatty-acid--CoA ligase [K01897; EC 6.2.1.3]
F750_4712: NADH pyrophosphatase [K03426; EC 3.6.1.22]
F750_2054: carnitine O-palmitoyltransferase II [K00624; EC 2.3.1.7]
F750_6201: D-amino-acid oxidase [K00273; EC 1.4.3.3]
isocitrate dehydrogenase [NADP] (F750_5906): Monomeric isocitrate dehydrogenase [NADP] [K00031; EC 1.1.1.42]
F750_2605: hydroxymethylglutaryl-CoA lyase [K01640; EC 4.1.3.4]
F750_0422: catalase [K03781; EC 1.11.1.6]
F750_4739: catalase [K03781; EC 1.11.1.6]
F750_5532: catalase [K03781; EC 1.11.1.6]
F750_5780: catalase [K03781; EC 1.11.1.6]
F750_2468: superoxide dismutase [K04564; EC 1.15.1.1]

Name of this pathway: Peroxisome - Streptomyces sp. PAMC 26508
KEGG pathway strp04146
Class: Cellular Processes > Transport and catabolism

Peroxisomes are essential organelles that play a key role in redox signalling and lipid homeostasis. They contribute to many crucial metabolic processes such as fatty acid oxidation, biosynthesis of ether lipids and free radical detoxification. The biogenesis of peroxisomes starts with the early peroxins PEX3, PEX16 and PEX19 and proceeds via several steps. The import of membrane proteins into peroxisomes needs PEX19 for recognition, targeting and insertion via docking at PEX3. Matrix proteins in the cytosol are recognized by peroxisomal targeting signals (PTS) and transported to the docking complex at the peroxisomal membrane. Peroxisomes' deficiencies lead to severe and often fatal inherited peroxisomal disorders (PD). PDs are usually classified in two groups. The first group is disorders of peroxisome biogenesis which include Zellweger syndrome, and the second group is single peroxisomal enzyme deficiencies.
